AGORA2 Brachyspira pilosicoli 95 1000: Biotin metabolism
Organism: Brachyspira pilosicoli 95 1000
7 reactions and 6 genes.

- L-alanine + H+ + Pimeloyl-CoA <=> 8-Amino-7-oxononanoate + CO2 + CoA in the cytosol. 8-amino-7-oxononanoate synthase (EC 2.3.1.47), no gene assigned.
- 8-Amino-7-oxononanoate + S-Adenosyl-L-methionine <=> S-Adenosyl-4-methylthio-2-oxobutanoate + 7,8-Diaminononanoate in the cytosol. adenosylmethionine-8-amino-7-oxononanoate transaminase (EC 2.6.1.62), encoded by 759914.5.778.peg.
- ATP + CO2 + 7,8-Diaminononanoate => ADP + Dethiobiotin + 3 H+ + phosphate in the cytosol. dethiobiotin synthase (EC 6.3.3.3), encoded by 759914.5.777.peg.
- S-Adenosyl-L-methionine + Dethiobiotin + Sulfur => Biotin + 5-Deoxyadenosine + H+ + L-methionine in the cytosol. Biotin synthase (EC 2.8.1.6), encoded by 759914.5.776.peg.
- Biotin amide + H2O <=> Biotin + Ammonium in the cytosol. Biotin-amide amidohydrolase, encoded by BP951000_RS03545.
- Holocarboxylase (biotin covalent bound to Lys residue of apoC) + ATP + Bicarbonate => ADP + Carboxybiotin-carboxyl-carrier protein + H+ + phosphate in the cytosol. biotin-carboxyl-carrier-protein:carbon-dioxide ligase (ADP-forming), encoded by unknown gene and (BP951000_RS10505 or BP951000_RS03875) and unknown genes.
- Biocytin + H2O => Biotin + L-lysine in the cytosol. Biotinidase (Biotin) (EC 3.5.1.12), encoded by BP951000_RS03545.